Lipopolysaccharide biosynthesis in Fusobacterium ulcerans (metagenomic species pangenome msp_0266)
Subsystem of Gut microbiome atlas model msp_0266, a genome-scale metabolic model of Fusobacterium ulcerans (metagenomic species pangenome msp_0266). It holds 17 reactions.
The model file names no subsystems; reactions are grouped by the subsystem or pathway that their identifiers have in BiGG, VMH, KEGG or MetaCyc, so a group may be only a fragment of its pathway.

- H2O + Phosphoenolpyruvate + D-Arabinose5-phosphate -> Phosphate + H+ + 3-Deoxy-D-manno-octulosonate8-phosphate in the cytosol. 2-Dehydro-3-deoxy-D-octonate-8-phosphate (EC 2.5.1.55, 4.1.2.16), no gene assigned.
- H2O + 3-Deoxy-D-manno-octulosonate8-phosphate -> Phosphate + H+ + KDO in the cytosol. 3-Deoxy-D-manno-octulosonate-8-phosphate 8-phosphohydrolase (EC 3.1.3.45), no gene assigned.
- CTP + KDO -> PPi + CMP-KDO in the cytosol. CTP:3-deoxy-D-manno-octulosonate cytidylyltransferase (EC 2.7.7.38), no gene assigned.
- CMP-KDO + Lipid IV(A) <-> CMP + KDO-lipid IV(A) in the cytosol. 3-deoxy-D-manno-octulosonic acid transferase (EC 2.-.-.-), no gene assigned.
- CMP-KDO + KDO-lipid IV(A) <-> CMP + kdo2-lipid iva in the cytosol. 3-deoxy-D-manno-octulosonic acid transferase (EC 2.-.-.-), no gene assigned.
- kdo2-lipid iva + Dodecanoyl-ACP -> Lauroyl-KDO2-lipid IV(A) + ACP in the cytosol. Endotoxin Synthesis (lauroyl transferase) (EC 2.3.1.-), no gene assigned.
- Sedoheptulose7-phosphate <-> D-Glycero-D-manno-heptose7-phosphate in the cytosol. sedoheptulose 7-phosphate isomerase (EC 5.-.-.-), no gene assigned.
- ATP + D-Glycero-D-manno-heptose7-phosphate -> ADP + D-Glycero-D-manno-heptose1-7-bisphosphate in the cytosol. D-glycero-D-manno-heptose 7-phosphate kinase (EC 2.7.-.-, 2.7.1.-), no gene assigned.
- H2O + D-Glycero-D-manno-heptose1-7-bisphosphate -> Phosphate + H+ + D-Glycero-D-manno-heptose1-phosphate in the cytosol. D-glycero-D-manno-heptose 1,7-bisphosphate phosphatase (EC 3.1.-.-), no gene assigned.
- ATP + D-Glycero-D-manno-heptose1-phosphate <-> PPi + ADP-D-glycero-D-manno-heptose in the cytosol. D-glycero-D-manno-hepose 1-phosphate adenyltransferase (EC 2.7.-.-, 2.7.7.-), no gene assigned.
- ADP-D-glycero-D-manno-heptose <-> ADP-L-glycero-D-manno-heptose in the cytosol. ADP-D-glycero-D-manno-heptose 6-epimerase (EC 5.1.3.20), no gene assigned.
- UDP-N-acetylglucosamine + HMA -> UDP-3-O-(beta-hydroxymyristoyl)-N-acetylglucosamine + ACP in the cytosol. (R)-3-Hydroxytetradecanoly-[acyl-carrier-protein]:UDP-N-acetyl- (EC 2.3.1.129), no gene assigned.
- H2O + UDP-3-O-(beta-hydroxymyristoyl)-N-acetylglucosamine -> Acetate + UDP-3-O-(beta-hydroxymyristoyl)-D-glucosamine in the cytosol. UDP-3-O-acetylglucosamine deacetylase (EC 3.5.1.-), no gene assigned.
- UDP-3-O-(beta-hydroxymyristoyl)-D-glucosamine + HMA -> H+ + UDP-2,3-bis(3-hydroxytetradecanoyl)glucosamine + ACP in the cytosol. UDP-3-O-(3-hydroxymyristoyl)glucosamine acyltransferase (EC 2.3.1.-), no gene assigned.
- H2O + UDP-2,3-bis(3-hydroxytetradecanoyl)glucosamine -> UMP + Lipid X in the cytosol. UDP-2,3-bis(3-hydroxytetradecanoyl)glucosamine diphosphatase (EC 3.6.1.-), no gene assigned.
- UDP-2,3-bis(3-hydroxytetradecanoyl)glucosamine + Lipid X <-> UDP + Lipid A disaccharide in the cytosol. UDP-2,3-bis(3-hydroxytetradecanoyl)-beta-D-glucosamine:2,3-bis-(3- (EC 2.4.1.182), no gene assigned.
- ATP + Lipid A disaccharide -> ADP + Lipid IV(A) in the cytosol. ATP:2,3,2',3'-tetrakis(3-hydroxytetradecanoyl)-D-glucosaminyl-beta- (EC 2.7.1.130), no gene assigned.